Amino Acid Metabolism in Wolbachia endosymbiont strain TRS of Brugia malayi
Subsystem of EMBL GEMs Wolbachia endosymbiont strain TRS of Brugia malayi, a genome-scale metabolic model of Wolbachia endosymbiont strain TRS of Brugia malayi. It holds 3 reactions.
The model file names no subsystems; reactions are grouped by the subsystem or pathway that their identifiers have in BiGG, VMH, KEGG or MetaCyc, so a group may be only a fragment of its pathway.

1. Phenylacetate-CoA ligase (hydroxyphenylacetate), EC 6.2.1.-
   ATP + CoA + 4-Hydroxyphenylacetate → AMP + Diphosphate + 4 Hydroxyphenylacetyl CoA C29H42N7O18P3S  (cytosol)

2. Pyridoxal-5-phosphate synthase
   Glyceraldehyde 3-phosphate + L-Glutamine + Alpha-D-Ribose 5-phosphate → L-Glutamate + H+ + 3 H2O + Phosphate + Pyridoxal 5'-phosphate  (cytosol)

3. Ornithine transacetylase, EC 2.3.1.35
   N2-Acetyl-L-ornithine + L-Glutamate ⇌ N-Acetyl-L-glutamate + Ornithine  (cytosol)